Histidine metabolism - Staphylococcus aureus subsp. aureus ST398 (MRSA)
KEGG pathway sug00340
Organism: Staphylococcus aureus subsp. aureus ST398 (MRSA) (Prokaryotes > Bacteria > Bacilli > Staphylococcus)
Derived from the reference map by orthology, which does not show that the pathway is active here.
Class: Metabolism > Amino acid metabolism

Histidine degradation, histidine => N-formiminoglutamate => glutamate (module M00045, complete in this genome):
(1) L-Histidine => Urocanate. L-Histidine <=> Urocanate + Ammonia (R01168, EC 4.3.1.3). Catalysed by histidine ammonia-lyase: hutH (SAPIG0008).
(2) Urocanate => 4-Imidazolone-5-propanoate. 4-Imidazolone-5-propanoate <=> Urocanate + H2O (R02914, EC 4.2.1.49). Catalysed by urocanate hydratase: hutU (SAPIG2383).
(3) 4-Imidazolone-5-propanoate => N-Formimino-L-glutamate. 4-Imidazolone-5-propanoate + H2O <=> N-Formimino-L-glutamate (R02288, EC 3.5.2.7). Catalysed by imidazolonepropionase: hutI (SAPIG2382).
(4) N-Formimino-L-glutamate => N-Formyl-L-glutamate. Reaction R02286. No gene is listed for this step.
(5) N-Formyl-L-glutamate => L-Glutamate. Reaction R00525. No gene is listed for this step.
  Alternative to steps 4-5: N-Formimino-L-glutamate => L-Glutamate. N-Formimino-L-glutamate + H2O <=> L-Glutamate + Formamide (R02285, EC 3.5.3.8). Catalysed by formiminoglutamase: hutG (SAPIG2385).

Histidine biosynthesis, PRPP => histidine (module M00026, partly present):
(1) 5-Phospho-alpha-D-ribose 1-diphosphate <=> 1-(5-Phospho-D-ribosyl)-ATP. 1-(5-Phospho-D-ribosyl)-ATP + Diphosphate <=> ATP + 5-Phospho-alpha-D-ribose 1-diphosphate (R01071, EC 2.4.2.17). Catalysed by ATP phosphoribosyltransferase: hisG (SAPIG2730).
(2) 1-(5-Phospho-D-ribosyl)-ATP => Phosphoribosyl-AMP. 1-(5-Phospho-D-ribosyl)-ATP + H2O <=> Phosphoribosyl-AMP + Diphosphate (R04035, EC 3.6.1.31). Catalysed by phosphoribosyl-AMP cyclohydrolase / phosphoribosyl-ATP pyrophosphohydrolase: SAPIG2723.
(3) Phosphoribosyl-AMP => 5-(5-Phospho-D-ribosylaminoformimino)-1-(5-phosphoribosyl)-imidazole-4-carboxamide. Phosphoribosyl-AMP + H2O <=> 5-(5-Phospho-D-ribosylaminoformimino)-1-(5-phosphoribosyl)-imidazole-4-carboxamide (R04037, EC 3.5.4.19). Catalysed by phosphoribosyl-AMP cyclohydrolase / phosphoribosyl-ATP pyrophosphohydrolase: SAPIG2723.
(4) 5-(5-Phospho-D-ribosylaminoformimino)-1-(5-phosphoribosyl)-imidazole-4-carboxamide <=> N-(5'-Phospho-D-1'-ribulosylformimino)-5-amino-1-(5''-phospho-D-ribosyl)-4-imidazolecarboxamide (R04640, EC 5.3.1.16). Catalysed by phosphoribosylformimino-5-aminoimidazole carboxamide ribotide isomerase: hisA (SAPIG2725).
(5) N-(5'-Phospho-D-1'-ribulosylformimino)-5-amino-1-(5''-phospho-D-ribosyl)-4-imidazolecarboxamide => D-erythro-1-(Imidazol-4-yl)glycerol 3-phosphate. N-(5'-Phospho-D-1'-ribulosylformimino)-5-amino-1-(5''-phospho-D-ribosyl)-4-imidazolecarboxamide + L-Glutamine <=> D-erythro-1-(Imidazol-4-yl)glycerol 3-phosphate + 1-(5'-Phosphoribosyl)-5-amino-4-imidazolecarboxamide + L-Glutamate (R04558, EC 4.3.2.10). Catalysed by imidazole glycerol-phosphate synthase subunit HisF: hisF (SAPIG2724); imidazole glycerol-phosphate synthase subunit HisH: hisH (SAPIG2726).
(6) D-erythro-1-(Imidazol-4-yl)glycerol 3-phosphate => 3-(Imidazol-4-yl)-2-oxopropyl phosphate. D-erythro-1-(Imidazol-4-yl)glycerol 3-phosphate <=> 3-(Imidazol-4-yl)-2-oxopropyl phosphate + H2O (R03457, EC 4.2.1.19). Catalysed by imidazoleglycerol-phosphate dehydratase: hisB (SAPIG2727).
(7) 3-(Imidazol-4-yl)-2-oxopropyl phosphate <=> L-Histidinol phosphate. L-Histidinol phosphate + 2-Oxoglutarate <=> 3-(Imidazol-4-yl)-2-oxopropyl phosphate + L-Glutamate (R03243, EC 2.6.1.9). Catalysed by histidinol-phosphate aminotransferase: hisC (SAPIG0801), SAPIG2728.
(8) L-Histidinol phosphate => L-Histidinol. Reaction R03013. No gene is listed for this step.
(9) L-Histidinol => L-Histidinal. L-Histidinol + NAD+ <=> L-Histidinal + NADH + H+ (R03012, EC 1.1.1.23). Catalysed by histidinol dehydrogenase: hisD (SAPIG2729).
(10) L-Histidinal => L-Histidine. L-Histidinal + H2O + NAD+ <=> L-Histidine + NADH + H+ (R01163, EC 1.1.1.23). Catalysed by histidinol dehydrogenase: hisD.

Further reactions:
  Imidazole-4-acetaldehyde => Imidazole-4-acetate. Imidazole-4-acetaldehyde + NAD+ + H2O <=> Imidazole-4-acetate + NADH + H+ (R04065, EC 1.2.1.3). Catalysed by aldehyde dehydrogenase (NAD+): SAPIG0181, SAPIG2164.

Modules complete in this genome:
  Histidine degradation, histidine => N-formiminoglutamate => glutamate (M00045)
